360106.6 (emmamglass/PATHGENN): Aminoacyl-tRNA biosynthesis
Organism: Campylobacter fetus subsp. fetus 82-40
20 reactions and 28 genes.
The model file names no subsystems; reactions are grouped by the subsystem or pathway that their identifiers have in BiGG, VMH, KEGG or MetaCyc, so a group may be only a fragment of its pathway.
Identifiers like cff:CFF8240_0689 are KEGG genes, often of other species, which seem to stand in for this genome's matching genes.

1. L-Proline:tRNA(Pro) ligase (AMP-forming) (rxn06445_c), EC 6.1.1.15
   tRNA(Pro) + L-Proline + ATP <=> L-Prolyl-tRNA(Pro) + AMP + PPi + 2 H+  (cytosol)
   Genes: cff:CFF8240_0689 or arh:AHiyo8_14170

2. Alanine---Trna Ligase (rxn34556_c), EC 6.1.1.7
   L-Alanine + tRNA(Ala) + ATP <=> L-Alanyl-tRNA + PPi + AMP + H+  (cytosol)
   Genes: cff:CFF8240_1029

3. L-Methionine:tRNAMet ligase (AMP-forming) (rxn30165_c), EC 6.1.1.10
   tRNA(Met) + ATP + L-Methionine <=> PPi + AMP + H+ + L-Methionyl-tRNA  (cytosol)
   Genes: cff:CFF8240_0796

4. Glycine:tRNA(Gly) ligase (AMP-forming) (rxn35213_c), EC 6.1.1.14
   tRNA(Gly) + ATP + Glycine <=> Glycyl-tRNA(Gly) + PPi + AMP + H+  (cytosol)
   Genes: cff:CFF8240_0826 or cff:CFF8240_1047

5. L-Tyrosine:tRNA(Tyr) ligase (AMP-forming) (rxn30167_c), EC 6.1.1.1
   L-Tyrosine + tRNA(Tyr) + ATP <=> L-Tyrosyl-tRNA(Tyr) + PPi + AMP + H+  (cytosol)
   Genes: cff:CFF8240_1211 or mbc:MYB_02065

6. L-Lysine:tRNALys ligase (AMP-forming) (rxn30164_c), EC 6.1.1.6
   tRNA(Lys) + ATP + L-Lysine <=> L-Lysyl-tRNA + PPi + AMP  (cytosol)
   Genes: cff:CFF8240_1142 or ahk:NCTC10172_01115

7. L-Leucine:tRNA(Leu) ligase (AMP-forming) (rxn30168_c), EC 6.1.1.4
   tRNA(Leu) + ATP + L-Leucine <=> PPi + AMP + H+ + L-Leucyl-tRNA  (cytosol)
   Genes: cff:CFF8240_0731

8. Histidyl-tRNA synthetase (rxn30394_c), EC 6.1.1.21
   tRNA(His) + ATP + L-Histidine <=> L-Histidyl-tRNA(His) + PPi + AMP + H+  (cytosol)
   Genes: cff:CFF8240_0894 or cff:CFF8240_0369

9. Isoleucyl-tRNA synthetase (rxn30401_c), EC 6.1.1.5
   tRNA(Ile) + ATP + L-Isoleucine <=> L-Isoleucyl-tRNA(Ile) + PPi + AMP + H+  (cytosol)
   Genes: cff:CFF8240_0610 or gxl:H845_2502

10. L-Cysteine:tRNA(Cys) ligase (AMP-forming) (rxn06435_c), EC 6.1.1.16
   tRNA(Cys) + ATP + L-Cysteine <=> L-Cysteinyl-tRNA(Cys) + PPi + AMP + H+  (cytosol)
   Genes: cff:CFF8240_0788

11. L-Phenylalanine:tRNA(Ala) ligase (AMP-forming) (rxn30163_c), EC 6.1.1.20
   tRNA(Phe) + ATP + L-Phenylalanine <=> L-Phenylalanyl-tRNA(Phe) + PPi + AMP + H+  (cytosol)
   Genes: cff:CFF8240_1253 or cff:CFF8240_1254

12. Arginyl-tRNA synthetase (rxn30352_c), EC 6.1.1.19
   tRNA(Arg) + ATP + L-Arginine <=> L-Arginyl-tRNA + PPi + AMP + H+  (cytosol)
   Genes: cff:CFF8240_1433

13. L-Valine:tRNAVal ligase (AMP-forming) (rxn35534_c), EC 6.1.1.9
   tRNA(Val) + ATP + L-Valine <=> L-Valyl-tRNA(Val) + PPi + AMP + H+  (cytosol)
   Genes: cff:CFF8240_0966

14. Aspartyl-tRNA synthetase (rxn30161_c), EC 6.1.1.12, 6.1.1.23
   tRNA(Asp) + ATP + L-Aspartate <=> L-Aspartyl-tRNA(Asp) + PPi + AMP + H+  (cytosol)
   Genes: cff:CFF8240_1196

15. L-Tryptophan -tRNA(Trp) ligase (AMP-forming) (rxn30443_c), EC 6.1.1.2
   tRNA(Trp) + ATP + L-Tryptophan <=> L-Tryptophanyl-tRNA(Trp) + PPi + AMP + H+  (cytosol)
   Genes: cff:CFF8240_1341

16. L-Threonine:tRNA(Thr) ligase (AMP-forming) (rxn30166_c), EC 6.1.1.3
   tRNA(Thr) + ATP + L-Threonine <=> L-Threonyl-tRNA(Thr) + PPi + AMP + 2 H+  (cytosol)
   Genes: cff:CFF8240_1702

17. L-Serine:tRNA(Ser) ligase (AMP-forming) (rxn06446_c), EC 6.1.1.11
   tRNA(Ser) + ATP + L-Serine <=> L-Seryl-tRNA(Ser) + PPi + AMP + 2 H+  (cytosol)
   Genes: cff:CFF8240_1342

18. Glu-Trna(Gln):L-Glutamine Amido-Ligase(Adp-Forming) (rxn10534_c), EC 6.3.5.7
   Glu-tRNA(Gln) + H2O + ATP + L-Glutamine <=> Gln-tRNA(Gln) + ADP + Phosphate + L-Glutamate + H+  (cytosol)
   Genes: cff:CFF8240_1146 or cff:CFF8240_0774 or cff:CFF8240_0611

19. Asp-tRNA(Asn):L-glutamine amido-ligase (ADP-forming) (rxn11595_c), EC 6.3.5.6
   Asn-tRNA(Asn) + ADP + Phosphate + L-Glutamate + 2 H+ <=> Asp-tRNA(Asn) + H2O + ATP + L-Glutamine  (cytosol)
   Genes: cff:CFF8240_1146 or cff:CFF8240_0774 or cff:CFF8240_0611

20. Glutamate-Trna Ligase (Glutamyl-Trna Synthetase) (Glurs), Putative (rxn31244_c), EC 6.1.1.24
   tRNA(Gln) + ATP + L-Glutamate <=> PPi + AMP + Glu-tRNA(Gln)  (cytosol)
   Genes: cff:CFF8240_0105